One subsystem of AGORA2 Escherichia coli TW00353, a genome-scale metabolic model of Escherichia coli TW00353, version 2.01: 3 reactions.

1. 7-alpha-hydroxysteroid dehydrogenase
   Cholate + NAD+ <-> 3alpha,12alpha-Dihydroxy-7-oxo-5beta-cholanate + H+ + NADH  (cytosol)

2. 7-alpha hydroxysteroid dehydrogenase, NAD+ dependent, cholate specific, periplasmatic
   Cholate [periplasm] + NAD+ [cytosol] <-> 3alpha,12alpha-Dihydroxy-7-oxo-5beta-cholanate [periplasm] + H+ [cytosol] + NADH [cytosol]

3. 7-alpha hydroxysteroid dehydrogenase, NAD+ dependent, chenodeoxycholate specific, periplasmatic
   chenodeoxycholate [periplasm] + NAD+ [cytosol] <-> 7-Dehydrochenodeoxycholate [periplasm] + H+ [cytosol] + NADH [cytosol]

Subsystem: Bile acid metabolism